# Metabolic pathways - Phormidium yuhuli (part 3 of 6)
KEGG pathway pyh01100
Organism: Phormidium yuhuli (Prokaryotes > Bacteria > Cyanobacteriota > Phormidium)
Derived from the reference map by orthology, which does not show that the pathway is active here.
Only part of this genome's gene assignments is listed here.

## C10-C20 isoprenoid biosynthesis, bacteria (module M00364, complete in this genome)
2) Geranyl diphosphate + Isopentenyl diphosphate <=> trans,trans-Farnesyl diphosphate. Geranyl diphosphate + Isopentenyl diphosphate <=> Diphosphate + trans,trans-Farnesyl diphosphate (R02003, EC 2.5.1.10). Catalysed by geranylgeranyl diphosphate synthase, type II: NEA10_01635.
3) trans,trans-Farnesyl diphosphate + Isopentenyl diphosphate <=> Geranylgeranyl diphosphate. trans,trans-Farnesyl diphosphate + Isopentenyl diphosphate <=> Diphosphate + Geranylgeranyl diphosphate (R02061, EC 2.5.1.29). Catalysed by geranylgeranyl diphosphate synthase, type II: NEA10_01635.

## Proline biosynthesis, glutamate => proline (module M00015, complete in this genome)
1) L-Glutamate <=> L-Glutamyl 5-phosphate. ATP + L-Glutamate <=> ADP + L-Glutamyl 5-phosphate (R00239, EC 2.7.2.11). Catalysed by glutamate 5-kinase: proB (NEA10_14925).
2) L-Glutamyl 5-phosphate <=> L-Glutamate 5-semialdehyde. L-Glutamate 5-semialdehyde + Orthophosphate + NADP+ <=> L-Glutamyl 5-phosphate + NADPH + H+ (R03313, EC 1.2.1.41). Catalysed by glutamate-5-semialdehyde dehydrogenase: NEA10_04295, NEA10_13485.
3) L-Glutamate 5-semialdehyde <=> (S)-1-Pyrroline-5-carboxylate. L-Glutamate 5-semialdehyde <=> (S)-1-Pyrroline-5-carboxylate + H2O (R03314). Non-enzymatic.
4) (S)-1-Pyrroline-5-carboxylate <=> L-Proline. L-Proline + NADP+ <=> (S)-1-Pyrroline-5-carboxylate + NADPH + H+ (R01251, EC 1.5.1.2). Catalysed by pyrroline-5-carboxylate reductase: proC (NEA10_12490).

## GDP-Man biosynthesis, Fru-6P => GDP-Man (module M01000, complete in this genome)
1) D-Fructose 6-phosphate <=> D-Mannose 6-phosphate. D-Mannose 6-phosphate <=> D-Fructose 6-phosphate (R00772, EC 5.3.1.8). Catalysed by mannose-6-phosphate isomerase: NEA10_17725.
2) D-Mannose 6-phosphate <=> D-Mannose 1-phosphate (R01818, EC 5.4.2.8). Catalysed by mannose-1-phosphate guanylyltransferase / phosphomannomutase: NEA10_09195.
3) D-Mannose 1-phosphate <=> GDP-mannose. GTP + D-Mannose 1-phosphate <=> Diphosphate + GDP-mannose (R00885, EC 2.7.7.13). Catalysed by mannose-1-phosphate guanylyltransferase: NEA10_05265; mannose-1-phosphate guanylyltransferase: NEA10_09965; mannose-1-phosphate guanylyltransferase / phosphomannomutase: NEA10_09195.

## Cysteine biosynthesis, serine => cysteine (module M00021, complete in this genome)
1) L-Serine <=> O-Acetyl-L-serine. L-Serine + Acetyl-CoA <=> O-Acetyl-L-serine + CoA (R00586, EC 2.3.1.30). Catalysed by serine O-acetyltransferase: cysE (NEA10_14565).
2) O-Acetyl-L-serine + Hydrogen sulfide <=> L-Cysteine. O-Acetyl-L-serine + Hydrogen sulfide <=> L-Cysteine + Acetate (R00897, EC 2.5.1.47). Catalysed by cysteine synthase: cysK (NEA10_03580), NEA10_08850.

## Assimilatory nitrate reduction, nitrate => ammonia (module M00531, complete in this genome)
1) Nitrate <=> Nitrite. Nitrite + H2O + 2 Oxidized ferredoxin <=> Nitrate + 2 Reduced ferredoxin (R00791, EC 1.7.7.2). Catalysed by ferredoxin-nitrate reductase: NEA10_19630.
2) Nitrite <=> Ammonia. Ammonia + 2 H2O + 6 Oxidized ferredoxin <=> Nitrite + 6 Reduced ferredoxin + 6 H+ (R00790, EC 1.7.7.1). Catalysed by ferredoxin-nitrite reductase: cobG (NEA10_05245), NEA10_19635.

## CAM (Crassulacean acid metabolism), dark (module M00168, complete in this genome)
1) Phosphoenolpyruvate + CO2 <=> Oxaloacetate. Orthophosphate + Oxaloacetate <=> H2O + Phosphoenolpyruvate + CO2 (R00345, EC 4.1.1.31). Catalysed by phosphoenolpyruvate carboxylase: ppc (NEA10_01140).
2) Oxaloacetate <=> (S)-Malate. (S)-Malate + NAD+ <=> Oxaloacetate + NADH + H+ (R00342, EC 1.1.1.37). Catalysed by malate dehydrogenase: mdh (NEA10_10775).

## Proline degradation, proline => glutamate (module M00970, complete in this genome)
1) L-Proline <=> (S)-1-Pyrroline-5-carboxylate. L-Proline + Quinone <=> (S)-1-Pyrroline-5-carboxylate + Hydroquinone (R01253, EC 1.5.5.2). Catalysed by RHH-type transcriptional regulator, proline utilization regulon repressor / proline dehydrogenase / delta 1-pyrroline-5-carboxylate dehydrogenase: pruA (NEA10_06150).
2) (S)-1-Pyrroline-5-carboxylate <=> L-Glutamate 5-semialdehyde. L-Glutamate 5-semialdehyde <=> (S)-1-Pyrroline-5-carboxylate + H2O (R03314). Non-enzymatic.
3) L-Glutamate 5-semialdehyde <=> L-Glutamate. L-Glutamate 5-semialdehyde + NADP+ + H2O <=> L-Glutamate + NADPH + H+ (R13148, EC 1.2.1.88). Catalysed by RHH-type transcriptional regulator, proline utilization regulon repressor / proline dehydrogenase / delta 1-pyrroline-5-carboxylate dehydrogenase: pruA.

## GDP-L-Fuc biosynthesis, GDP-Man => GDP-L-Fuc (module M01016, complete in this genome)
1) GDP-mannose <=> GDP-4-dehydro-6-deoxy-D-mannose. GDP-mannose <=> GDP-4-dehydro-6-deoxy-D-mannose + H2O (R00888, EC 4.2.1.47). Catalysed by GDPmannose 4,6-dehydratase: gmd (NEA10_08445), NEA10_14890.
2) GDP-4-dehydro-6-deoxy-D-mannose <=> GDP-L-fucose. GDP-L-fucose + NADP+ <=> GDP-4-dehydro-6-deoxy-D-mannose + NADPH + H+ (R05692, EC 1.1.1.271). Catalysed by GDP-L-fucose synthase: NEA10_08440.

## Zeaxanthin biosynthesis, lycopene => beta-carotene => zeaxanthin (module M01045, complete in this genome)
1) Lycopene <=> gamma-Carotene (R05341, EC 5.5.1.19). Catalysed by lycopene cyclase CruA: NEA10_03055; lycopene cyclase CruP: NEA10_19750.
2) gamma-Carotene <=> beta-Carotene (R03824, EC 5.5.1.19). Catalysed by lycopene cyclase CruA: NEA10_03055; lycopene cyclase CruP: NEA10_19750.
3) beta-Carotene => beta-Cryptoxanthin. Reaction R07558.
4) beta-Cryptoxanthin => Zeaxanthin. Reaction R07559.

## Citrate cycle (TCA cycle, Krebs cycle) (module M00009, partly present)
1) Acetyl-CoA + Oxaloacetate <=> Citrate. Reaction R00351 (NEA10_12305), as in step 1 of module M00010.
2) Citrate <=> Isocitrate. Reaction R01325 (acnB), as in step 2 of module M00010. Then: Reaction R01900 (acnB), as in step 2 of module M00010. Alternatively: Reaction R01324 (acnB), as in step 2 of module M00010.
3) Isocitrate <=> 2-Oxoglutarate. Reaction R01899 (NEA10_06520), as in step 3 of module M00010. Then: Reaction R00268 (NEA10_06520), as in step 3 of module M00010. Alternatively: Reaction R00267 (NEA10_06520), as in step 3 of module M00010.
4) 2-Oxoglutarate + Enzyme N6-(lipoyl)lysine => [Dihydrolipoyllysine-residue succinyltransferase] S-succinyldihydrolipoyllysine. Reaction R00621 then R03316 or R01700.
5) [Dihydrolipoyllysine-residue succinyltransferase] S-succinyldihydrolipoyllysine => Succinyl-CoA + Enzyme N6-(dihydrolipoyl)lysine. Reaction R02570.
6) Enzyme N6-(dihydrolipoyl)lysine <=> Enzyme N6-(lipoyl)lysine. Reaction R07618 (lpdA), as in step 4 of module M00307.
7) Succinyl-CoA <=> Succinate. ATP + Succinate + CoA <=> ADP + Orthophosphate + Succinyl-CoA (R00405, EC 6.2.1.5). Catalysed by succinyl-CoA synthetase alpha subunit: NEA10_15995; succinyl-CoA synthetase beta subunit: NEA10_16000.
8) Succinate <=> Fumarate. Quinone + Succinate <=> Hydroquinone + Fumarate (R02164, EC 1.3.5.1). Catalysed by succinate dehydrogenase flavoprotein subunit: NEA10_04485; succinate dehydrogenase iron-sulfur subunit: NEA10_05570.
9) Fumarate <=> (S)-Malate. (S)-Malate <=> Fumarate + H2O (R01082, EC 4.2.1.2). Catalysed by fumarate hydratase, class II: NEA10_02255.
10) (S)-Malate <=> Oxaloacetate. Reaction R00342 (mdh), as in step 2 of module M00168.

## Cobalamin biosynthesis, anaerobic, uroporphyrinogen III => sirohydrochlorin => cobyrinate a,c-diamide (module M00924, partly present)
1) Uroporphyrinogen III <=> Precorrin 2. 2 S-Adenosyl-L-methionine + Uroporphyrinogen III <=> 2 S-Adenosyl-L-homocysteine + Precorrin 2 (R03194, EC 2.1.1.107). Catalysed by uroporphyrin-III C-methyltransferase: cobA (NEA10_16800); uroporphyrinogen III methyltransferase / synthase: cobA.
2) Precorrin 2 <=> Sirohydrochlorin. Reaction R03947.
3) Sirohydrochlorin <=> Cobalt-sirohydrochlorin. Sirohydrochlorin + Cobalt ion <=> Cobalt-sirohydrochlorin + 2 H+ (R05807, EC 4.99.1.3). Catalysed by sirohydrochlorin cobaltochelatase: NEA10_16820.
4) Cobalt-sirohydrochlorin <=> Cobalt-factor III. Cobalt-sirohydrochlorin + S-Adenosyl-L-methionine <=> Cobalt-factor III + S-Adenosyl-L-homocysteine (R05808, EC 2.1.1.151). Catalysed by precorrin-2/cobalt-factor-2 C20-methyltransferase: cobI (NEA10_05235).
5) Cobalt-factor III <=> Cobalt-precorrin 4. S-Adenosyl-L-methionine + Cobalt-factor III + Reduced acceptor <=> S-Adenosyl-L-homocysteine + Cobalt-precorrin 4 + Acceptor (R11580, EC 2.1.1.272). Catalysed by cobalt-precorrin 5A hydrolase / cobalt-factor III methyltransferase / precorrin-3B C17-methyltransferase: cobJ (NEA10_06815).
6) Cobalt-precorrin 4 <=> Cobalt-precorrin 5A. Cobalt-precorrin 4 + S-Adenosyl-L-methionine <=> Cobalt-precorrin 5A + S-Adenosyl-L-homocysteine (R05810, EC 2.1.1.271). Catalysed by precorrin-4/cobalt-precorrin-4 C11-methyltransferase: cobM (NEA10_10555).
7) Cobalt-precorrin 5A <=> Cobalt-precorrin 5B. Cobalt-precorrin 5A + H2O <=> Cobalt-precorrin 5B + Acetaldehyde (R07772, EC 3.7.1.12). Catalysed by cobalt-precorrin 5A hydrolase / cobalt-factor III methyltransferase / precorrin-3B C17-methyltransferase: cobJ.
8) Cobalt-precorrin 5B <=> Cobalt-precorrin 6. Cobalt-precorrin 5B + S-Adenosyl-L-methionine <=> Cobalt-precorrin 6 + S-Adenosyl-L-homocysteine (R07773, EC 2.1.1.195). Catalysed by cobalt-precorrin-5B (C1)-methyltransferase: cbiD (NEA10_11880).
9) Cobalt-precorrin 6 <=> Cobalt-dihydro-precorrin 6. Cobalt-precorrin 6 + NADH + H+ <=> Cobalt-dihydro-precorrin 6 + NAD+ (R05812, EC 1.3.1.106). Catalysed by precorrin-6A/cobalt-precorrin-6A reductase: NEA10_05255.
10) Cobalt-dihydro-precorrin 6 <=> Cobalt-precorrin 7. Cobalt-dihydro-precorrin 6 + S-Adenosyl-L-methionine <=> Cobalt-precorrin 7 + S-Adenosyl-L-homocysteine + CO2 (R07774, EC 2.1.1.196). Catalysed by precorrin-6B C5,15-methyltransferase / cobalt-precorrin-6B C5,C15-methyltransferase: cbiE (NEA10_05250); cobalt-precorrin-6B (C15)-methyltransferase: cbiT (NEA10_14395).
11) Cobalt-precorrin 7 <=> Cobalt-precorrin 8. Cobalt-precorrin 7 + S-Adenosyl-L-methionine <=> Cobalt-precorrin 8 + S-Adenosyl-L-homocysteine (R07775, EC 2.1.1.289). Catalysed by precorrin-6B C5,15-methyltransferase / cobalt-precorrin-6B C5,C15-methyltransferase: cbiE.
12) Cobalt-precorrin 8 <=> Cobyrinate (R05814, EC 5.4.99.60). Catalysed by precorrin-8X/cobalt-precorrin-8 methylmutase: NEA10_00355, NEA10_05240.
13) Cobyrinate <=> Cob(II)yrinate a,c diamide. Cobyrinate + 2 L-Glutamine + 2 ATP + 2 H2O <=> Cob(II)yrinate a,c diamide + 2 L-Glutamate + 2 ADP + 2 Orthophosphate (R05815, EC 6.3.5.11). Catalysed by cobyrinic acid a,c-diamide synthase: NEA10_09800.

## Tetrahydrofolate biosynthesis, GTP => THF (module M00126, partly present)
1) GTP <=> Formamidopyrimidine nucleoside triphosphate. Reaction R00428 (folE), as in step 1 of module M00988.
2) Formamidopyrimidine nucleoside triphosphate <=> 2,5-Diaminopyrimidine nucleoside triphosphate. Reaction R05046 (folE), as in step 2 of module M00988.
3) 2,5-Diaminopyrimidine nucleoside triphosphate <=> 2,5-Diamino-6-(5'-triphosphoryl-3',4'-trihydroxy-2'-oxopentyl)-amino-4-oxopyrimidine. Reaction R05048 (folE), as in step 3 of module M00988.
4) 2,5-Diamino-6-(5'-triphosphoryl-3',4'-trihydroxy-2'-oxopentyl)-amino-4-oxopyrimidine <=> 7,8-Dihydroneopterin 3'-triphosphate. Reaction R04639 (folE), as in step 4 of module M00988.
5) 7,8-Dihydroneopterin 3'-triphosphate <=> Dihydroneopterin phosphate. Reaction R04638.
6) Dihydroneopterin phosphate <=> 7,8-Dihydroneopterin. Reaction R04621.
7) 7,8-Dihydroneopterin <=> 6-(Hydroxymethyl)-7,8-dihydropterin. 7,8-Dihydroneopterin <=> Glycolaldehyde + 6-(Hydroxymethyl)-7,8-dihydropterin (R03504, EC 4.1.2.25). Catalysed by 7,8-dihydroneopterin aldolase/epimerase/oxygenase: folB (NEA10_01060).
8) 6-(Hydroxymethyl)-7,8-dihydropterin <=> 6-Hydroxymethyl-7,8-dihydropterin diphosphate. ATP + 6-(Hydroxymethyl)-7,8-dihydropterin <=> AMP + 6-Hydroxymethyl-7,8-dihydropterin diphosphate (R03503, EC 2.7.6.3). Catalysed by 2-amino-4-hydroxy-6-hydroxymethyldihydropteridine diphosphokinase: folK (NEA10_18645).
9) From the product of step 7: 6-(Hydroxymethyl)-7,8-dihydropterin <=> Dihydropteroate. 6-(Hydroxymethyl)-7,8-dihydropterin + 4-Aminobenzoate <=> Dihydropteroate + H2O (R03066, EC 2.5.1.15). Catalysed by dihydropteroate synthase: folP (NEA10_02115).
10) From the product of step 8: 6-Hydroxymethyl-7,8-dihydropterin diphosphate <=> Dihydropteroate. 6-Hydroxymethyl-7,8-dihydropterin diphosphate + 4-Aminobenzoate <=> Diphosphate + Dihydropteroate (R03067, EC 2.5.1.15). Catalysed by dihydropteroate synthase: folP.
11) Dihydropteroate <=> Dihydrofolate. ATP + Dihydropteroate + L-Glutamate <=> ADP + Orthophosphate + Dihydrofolate (R02237, EC 6.3.2.12, 6.3.2.17). Catalysed by dihydrofolate synthase / folylpolyglutamate synthase: NEA10_17780.
12) Dihydrofolate <=> Tetrahydrofolate. Reaction R00936 or R00939.

## Phylloquinone biosynthesis, chorismate (+ phytyl-PP) => phylloquinol (module M00932, partly present)
1) Chorismate <=> Isochorismate (R01717, EC 5.4.4.2). Catalysed by menaquinone-specific isochorismate synthase: NEA10_11575.
2) Isochorismate <=> 2-Succinyl-5-enolpyruvyl-6-hydroxy-3-cyclohexene-1-carboxylate. Isochorismate + 2-Oxoglutarate <=> 2-Succinyl-5-enolpyruvyl-6-hydroxy-3-cyclohexene-1-carboxylate + CO2 (R08165, EC 2.2.1.9). Catalysed by 2-succinyl-5-enolpyruvyl-6-hydroxy-3-cyclohexene-1-carboxylate synthase: menD (NEA10_04440).
3) 2-Succinyl-5-enolpyruvyl-6-hydroxy-3-cyclohexene-1-carboxylate <=> (1R,6R)-6-Hydroxy-2-succinylcyclohexa-2,4-diene-1-carboxylate. Reaction R08166.
4) (1R,6R)-6-Hydroxy-2-succinylcyclohexa-2,4-diene-1-carboxylate <=> 2-Succinylbenzoate. 2-Succinylbenzoate + H2O <=> (1R,6R)-6-Hydroxy-2-succinylcyclohexa-2,4-diene-1-carboxylate (R04031, EC 4.2.1.113). Catalysed by o-succinylbenzoate synthase: NEA10_11565.
5) 2-Succinylbenzoate <=> 2-Succinylbenzoyl-CoA. ATP + 2-Succinylbenzoate + CoA <=> AMP + Diphosphate + 2-Succinylbenzoyl-CoA (R04030, EC 6.2.1.26). Catalysed by o-succinylbenzoate---CoA ligase: NEA10_09270.
6) 2-Succinylbenzoyl-CoA <=> 1,4-Dihydroxy-2-naphthoyl-CoA. 2-Succinylbenzoyl-CoA <=> 1,4-Dihydroxy-2-naphthoyl-CoA + H2O (R07263, EC 4.1.3.36). Catalysed by naphthoate synthase: menB (NEA10_08710).
7) 1,4-Dihydroxy-2-naphthoyl-CoA <=> 1,4-Dihydroxy-2-naphthoate. 1,4-Dihydroxy-2-naphthoyl-CoA + H2O <=> 1,4-Dihydroxy-2-naphthoate + CoA (R07262, EC 3.1.2.28). Catalysed by 1,4-dihydroxy-2-naphthoyl-CoA hydrolase: NEA10_09560.
8) 1,4-Dihydroxy-2-naphthoate <=> 2-Carboxy-1,4-naphthoquinone. Reaction R12254.
9) 2-Carboxy-1,4-naphthoquinone + Phytyl diphosphate <=> 2-Phytyl-1,4-naphthoquinone. Phytyl diphosphate + 2-Carboxy-1,4-naphthoquinone <=> 2-Phytyl-1,4-naphthoquinone + Diphosphate + CO2 (R12255, EC 2.5.1.130). Catalysed by 2-carboxy-1,4-naphthoquinone phytyltransferase: menA (NEA10_11570).
10) 2-Phytyl-1,4-naphthoquinone <=> Demethylphylloquinol. 2-Phytyl-1,4-naphthoquinone + NADPH + H+ <=> Demethylphylloquinol + NADP+ (R11061, EC 1.6.5.12). Catalysed by demethylphylloquinone reductase: NEA10_04525, NEA10_10525.
11) Demethylphylloquinol <=> Phylloquinol. Demethylphylloquinol + S-Adenosyl-L-methionine <=> Phylloquinol + S-Adenosyl-L-homocysteine (R04994, EC 2.1.1.329). Catalysed by demethylphylloquinol methyltransferase: ubiE (NEA10_10385).

## Cobalamin biosynthesis, aerobic, uroporphyrinogen III => precorrin 2 => cobyrinate a,c-diamide (module M00925, partly present)
1) Uroporphyrinogen III <=> Precorrin 2. Reaction R03194 (cobA), as in step 1 of module M00924.
2) Precorrin 2 <=> Precorrin 3A. S-Adenosyl-L-methionine + Precorrin 2 <=> S-Adenosyl-L-homocysteine + Precorrin 3A + H+ (R03948, EC 2.1.1.130). Catalysed by precorrin-2/cobalt-factor-2 C20-methyltransferase: cobI.
3) Precorrin 3A <=> Precorrin 3B. Reaction R05217.
4) Precorrin 3B <=> Precorrin 4. S-Adenosyl-L-methionine + Precorrin 3B <=> S-Adenosyl-L-homocysteine + Precorrin 4 (R05180, EC 2.1.1.131). Catalysed by cobalt-precorrin 5A hydrolase / cobalt-factor III methyltransferase / precorrin-3B C17-methyltransferase: cobJ.
5) Precorrin 4 <=> Precorrin 5. S-Adenosyl-L-methionine + Precorrin 4 <=> S-Adenosyl-L-homocysteine + Precorrin 5 (R05181, EC 2.1.1.133). Catalysed by precorrin-4/cobalt-precorrin-4 C11-methyltransferase: cobM.
6) Precorrin 5 <=> Precorrin 6X. Reaction R05219.
7) Precorrin 6X <=> Precorrin 6Y. Precorrin 6Y + NADP+ <=> Precorrin 6X + NADPH + H+ (R05150, EC 1.3.1.54). Catalysed by precorrin-6A/cobalt-precorrin-6A reductase: NEA10_05255.
8) Precorrin 6Y <=> Precorrin 8X. 2 S-Adenosyl-L-methionine + Precorrin 6Y <=> 2 S-Adenosyl-L-homocysteine + Precorrin 8X + CO2 (R05149, EC 2.1.1.132). Catalysed by precorrin-6B C5,15-methyltransferase / cobalt-precorrin-6B C5,C15-methyltransferase: cbiE.
9) Precorrin 8X <=> Hydrogenobyrinate (R05177, EC 5.4.99.61). Catalysed by precorrin-8X/cobalt-precorrin-8 methylmutase: NEA10_00355, NEA10_05240.
10) Hydrogenobyrinate <=> Hydrogenobyrinate a,c diamide. Hydrogenobyrinate + 2 L-Glutamine + 2 ATP + 2 H2O <=> Hydrogenobyrinate a,c diamide + 2 Orthophosphate + 2 L-Glutamate + 2 ADP (R05224, EC 6.3.5.9). Catalysed by cobyrinic acid a,c-diamide synthase: NEA10_09800.
11) Hydrogenobyrinate a,c diamide <=> Cob(II)yrinate a,c diamide. Hydrogenobyrinate a,c diamide + Cobalt ion + ATP + H2O <=> Cob(II)yrinate a,c diamide + Orthophosphate + ADP + H+ (R05227, EC 6.6.1.2). Catalysed by cobaltochelatase CobN: cobN (NEA10_18445).

## Riboflavin biosynthesis, plants and bacteria, GTP => riboflavin/FMN/FAD (module M00125, partly present)
1) GTP <=> 2,5-Diamino-6-(5-phospho-D-ribosylamino)pyrimidin-4(3H)-one. GTP + 4 H2O <=> Formate + 2,5-Diamino-6-(5-phospho-D-ribosylamino)pyrimidin-4(3H)-one + 2 Orthophosphate (R00425, EC 3.5.4.25). Catalysed by 3,4-dihydroxy 2-butanone 4-phosphate synthase / GTP cyclohydrolase II: ribBA (NEA10_09645).
2) 2,5-Diamino-6-(5-phospho-D-ribosylamino)pyrimidin-4(3H)-one <=> 5-Amino-6-(5'-phosphoribosylamino)uracil. 2,5-Diamino-6-(5-phospho-D-ribosylamino)pyrimidin-4(3H)-one + H2O <=> 5-Amino-6-(5'-phosphoribosylamino)uracil + Ammonia (R03459, EC 3.5.4.26). Catalysed by diaminohydroxyphosphoribosylaminopyrimidine deaminase / 5-amino-6-(5-phosphoribosylamino)uracil reductase: ribD (NEA10_00310).
3) 5-Amino-6-(5'-phosphoribosylamino)uracil <=> 5-Amino-6-(5'-phospho-D-ribitylamino)uracil. 5-Amino-6-(5'-phospho-D-ribitylamino)uracil + NADP+ <=> 5-Amino-6-(5'-phosphoribosylamino)uracil + NADPH + H+ (R03458, EC 1.1.1.193). Catalysed by diaminohydroxyphosphoribosylaminopyrimidine deaminase / 5-amino-6-(5-phosphoribosylamino)uracil reductase: ribD.
4) 5-Amino-6-(5'-phospho-D-ribitylamino)uracil <=> 5-Amino-6-(1-D-ribitylamino)uracil. Reaction R07280.
5) New starting compound: D-Ribulose 5-phosphate <=> L-3,4-Dihydroxybutan-2-one 4-phosphate. D-Ribulose 5-phosphate <=> L-3,4-Dihydroxybutan-2-one 4-phosphate + Formate (R07281, EC 4.1.99.12). Catalysed by 3,4-dihydroxy 2-butanone 4-phosphate synthase / GTP cyclohydrolase II: ribBA.
6) 5-Amino-6-(1-D-ribitylamino)uracil + L-3,4-Dihydroxybutan-2-one 4-phosphate <=> 6,7-Dimethyl-8-(D-ribityl)lumazine. 5-Amino-6-(1-D-ribitylamino)uracil + L-3,4-Dihydroxybutan-2-one 4-phosphate <=> 6,7-Dimethyl-8-(D-ribityl)lumazine + 2 H2O + Orthophosphate (R04457, EC 2.5.1.78). Catalysed by 6,7-dimethyl-8-ribityllumazine synthase: ribH (NEA10_10695).
7) 6,7-Dimethyl-8-(D-ribityl)lumazine <=> Riboflavin. 2 6,7-Dimethyl-8-(D-ribityl)lumazine <=> Riboflavin + 5-Amino-6-(1-D-ribitylamino)uracil (R00066, EC 2.5.1.9). Catalysed by riboflavin synthase: ribE (NEA10_16135).
8) Riboflavin <=> FMN. ATP + Riboflavin <=> ADP + FMN (R00549, EC 2.7.1.26). Catalysed by riboflavin kinase / FMN adenylyltransferase: NEA10_14025.
9) FMN <=> FAD. ATP + FMN <=> Diphosphate + FAD (R00161, EC 2.7.7.2). Catalysed by riboflavin kinase / FMN adenylyltransferase: NEA10_14025.

## Histidine biosynthesis, PRPP => histidine (module M00026, partly present)
1) 5-Phospho-alpha-D-ribose 1-diphosphate <=> 1-(5-Phospho-D-ribosyl)-ATP. 1-(5-Phospho-D-ribosyl)-ATP + Diphosphate <=> ATP + 5-Phospho-alpha-D-ribose 1-diphosphate (R01071, EC 2.4.2.17). Catalysed by ATP phosphoribosyltransferase: hisG (NEA10_09115); ATP phosphoribosyltransferase regulatory subunit: NEA10_00765.
2) 1-(5-Phospho-D-ribosyl)-ATP <=> Phosphoribosyl-AMP. Reaction R04035.
3) Phosphoribosyl-AMP <=> 5-(5-Phospho-D-ribosylaminoformimino)-1-(5-phosphoribosyl)-imidazole-4-carboxamide. Phosphoribosyl-AMP + H2O <=> 5-(5-Phospho-D-ribosylaminoformimino)-1-(5-phosphoribosyl)-imidazole-4-carboxamide (R04037, EC 3.5.4.19). Catalysed by phosphoribosyl-AMP cyclohydrolase: hisI (NEA10_17790).
4) 5-(5-Phospho-D-ribosylaminoformimino)-1-(5-phosphoribosyl)-imidazole-4-carboxamide <=> N-(5'-Phospho-D-1'-ribulosylformimino)-5-amino-1-(5''-phospho-D-ribosyl)-4-imidazolecarboxamide (R04640, EC 5.3.1.16). Catalysed by phosphoribosylformimino-5-aminoimidazole carboxamide ribotide isomerase: hisA (NEA10_10395).
5) N-(5'-Phospho-D-1'-ribulosylformimino)-5-amino-1-(5''-phospho-D-ribosyl)-4-imidazolecarboxamide <=> D-erythro-1-(Imidazol-4-yl)glycerol 3-phosphate. N-(5'-Phospho-D-1'-ribulosylformimino)-5-amino-1-(5''-phospho-D-ribosyl)-4-imidazolecarboxamide + L-Glutamine <=> D-erythro-1-(Imidazol-4-yl)glycerol 3-phosphate + 1-(5'-Phosphoribosyl)-5-amino-4-imidazolecarboxamide + L-Glutamate (R04558, EC 4.3.2.10). Catalysed by imidazole glycerol-phosphate synthase subunit HisF: hisF (NEA10_08250); imidazole glycerol-phosphate synthase subunit HisH: hisH (NEA10_11425).
6) D-erythro-1-(Imidazol-4-yl)glycerol 3-phosphate <=> 3-(Imidazol-4-yl)-2-oxopropyl phosphate. D-erythro-1-(Imidazol-4-yl)glycerol 3-phosphate <=> 3-(Imidazol-4-yl)-2-oxopropyl phosphate + H2O (R03457, EC 4.2.1.19). Catalysed by imidazoleglycerol-phosphate dehydratase: hisB (NEA10_11470).
7) 3-(Imidazol-4-yl)-2-oxopropyl phosphate <=> L-Histidinol phosphate. L-Histidinol phosphate + 2-Oxoglutarate <=> 3-(Imidazol-4-yl)-2-oxopropyl phosphate + L-Glutamate (R03243, EC 2.6.1.9). Catalysed by histidinol-phosphate aminotransferase: hisC (NEA10_10590).
8) L-Histidinol phosphate <=> L-Histidinol. Reaction R03013.
9) L-Histidinol <=> L-Histidinal. L-Histidinol + NAD+ <=> L-Histidinal + NADH + H+ (R03012, EC 1.1.1.23). Catalysed by histidinol dehydrogenase: hisD (NEA10_00955).
10) L-Histidinal <=> L-Histidine. L-Histidinal + H2O + NAD+ <=> L-Histidine + NADH + H+ (R01163, EC 1.1.1.23). Catalysed by histidinol dehydrogenase: hisD.

## Deoxyribonucleotide biosynthesis, ADP/GDP/CDP/UDP => dATP/dGTP/dCTP/dUTP (module M00053, partly present)
1) ADP <=> dADP. dADP + Thioredoxin disulfide + H2O <=> Thioredoxin + ADP (R02017, EC 1.17.4.1). Catalysed by ribonucleoside-diphosphate reductase alpha chain: NEA10_15235.
2) dADP <=> dATP. ATP + dADP <=> ADP + dATP (R01137, EC 2.7.4.6). Catalysed by nucleoside-diphosphate kinase: ndk.
3) New starting compound: GDP <=> dGDP. dGDP + Thioredoxin disulfide + H2O <=> GDP + Thioredoxin (R02019, EC 1.17.4.1). Catalysed by ribonucleoside-diphosphate reductase alpha chain: NEA10_15235.
4) dGDP <=> dGTP. ATP + dGDP <=> ADP + dGTP (R01857, EC 2.7.4.6). Catalysed by nucleoside-diphosphate kinase: ndk.
5) New starting compound: CDP <=> dCDP. dCDP + Thioredoxin disulfide + H2O <=> Thioredoxin + CDP (R02024, EC 1.17.4.1). Catalysed by ribonucleoside-diphosphate reductase alpha chain: NEA10_15235.
6) dCDP <=> dCTP. ATP + dCDP <=> ADP + dCTP (R02326, EC 2.7.4.6). Catalysed by nucleoside-diphosphate kinase: ndk.
7) New starting compound: UDP <=> dUDP. dUDP + Thioredoxin disulfide + H2O <=> Thioredoxin + UDP (R02018, EC 1.17.4.1). Catalysed by ribonucleoside-diphosphate reductase alpha chain: NEA10_15235.
8) dUDP <=> dUTP. ATP + dUDP <=> ADP + dUTP (R02331, EC 2.7.4.6). Catalysed by nucleoside-diphosphate kinase: ndk.

## Methionine biosynthesis, aspartate => homoserine => methionine (module M00017, partly present)
1) L-Aspartate <=> 4-Phospho-L-aspartate. Reaction R00480 (NEA10_07500), as in step 1 of module M00527.
2) 4-Phospho-L-aspartate <=> L-Aspartate 4-semialdehyde. Reaction R02291 (NEA10_05035), as in step 2 of module M00527.
3) L-Aspartate 4-semialdehyde <=> L-Homoserine. Reaction R01773 (NEA10_09040), as in step 3 of module M00018. Alternatively: Reaction R01775 (NEA10_09040), as in step 3 of module M00018.
4) L-Homoserine <=> O-Succinyl-L-homoserine. Succinyl-CoA + L-Homoserine <=> CoA + O-Succinyl-L-homoserine (R01777, EC 2.3.1.46). Catalysed by homoserine O-acetyltransferase/O-succinyltransferase: metX (NEA10_08900).
5) O-Succinyl-L-homoserine <=> L-Cystathionine. Reaction R03260.
6) From the product of step 3: L-Homoserine <=> O-Phospho-L-homoserine. Reaction R01771 (thrB), as in step 4 of module M00018.
7) O-Phospho-L-homoserine <=> L-Cystathionine. Reaction R13363.
8) L-Cystathionine <=> L-Homocysteine. Reaction R01286.
9) L-Homocysteine <=> L-Methionine. 5-Methyltetrahydrofolate + L-Homocysteine <=> Tetrahydrofolate + L-Methionine (R00946, EC 2.1.1.13). Catalysed by 5-methyltetrahydrofolate--homocysteine methyltransferase: metH (NEA10_18820). Alternatively: 5-Methyltetrahydropteroyltri-L-glutamate + L-Homocysteine <=> Tetrahydropteroyltri-L-glutamate + L-Methionine (R04405, EC 2.1.1.14). Catalysed by 5-methyltetrahydropteroyltriglutamate--homocysteine methyltransferase: metE (NEA10_17775).

## Cobalamin biosynthesis, cobyrinate a,c-diamide => cobalamin (module M00122, partly present)
1) Cob(II)yrinate a,c diamide <=> Adenosyl cobyrinate a,c diamide. 2 ATP + 2 Cob(II)yrinate a,c diamide + [Reduced NADPH---hemoprotein reductase] <=> 2 Triphosphate + 2 Adenosyl cobyrinate a,c diamide + [Oxidized NADPH---hemoprotein reductase] (R12184, EC 2.5.1.17). Catalysed by cob(I)alamin adenosyltransferase: NEA10_01605.
2) Adenosyl cobyrinate a,c diamide <=> Adenosyl cobyrinate hexaamide. Adenosyl cobyrinate a,c diamide + 4 L-Glutamine + 4 ATP + 4 H2O <=> Adenosyl cobyrinate hexaamide + 4 L-Glutamate + 4 Orthophosphate + 4 ADP (R05225, EC 6.3.5.10). Catalysed by adenosylcobyric acid synthase: cobQ (NEA10_00160), NEA10_01600.
3) Adenosyl cobyrinate hexaamide <=> Adenosyl cobinamide. ATP + Adenosyl cobyrinate hexaamide + (R)-1-Aminopropan-2-ol <=> ADP + Orthophosphate + Adenosyl cobinamide (R07302, EC 6.3.1.10). Catalysed by adenosylcobinamide-phosphate synthase: cbiB (NEA10_14590).
4) Adenosyl cobinamide <=> Adenosyl cobinamide phosphate. Adenosyl cobinamide + ATP <=> Adenosyl cobinamide phosphate + ADP (R05221, EC 2.7.1.156). Catalysed by adenosylcobinamide kinase / adenosylcobinamide-phosphate guanylyltransferase: cobU (NEA10_03410). Alternatively: Adenosyl cobinamide + GTP <=> Adenosyl cobinamide phosphate + GDP (R06558, EC 2.7.1.156). Catalysed by adenosylcobinamide kinase / adenosylcobinamide-phosphate guanylyltransferase: cobU.
Alternative to steps 3-4: Adenosyl cobyrinate hexaamide <=> Adenosyl cobinamide phosphate. Adenosyl cobyrinate hexaamide + D-1-Aminopropan-2-ol O-phosphate + ATP <=> Adenosyl cobinamide phosphate + ADP + Orthophosphate (R06529, EC 6.3.1.10). Catalysed by adenosylcobinamide-phosphate synthase: cbiB.
5) Adenosyl cobinamide phosphate <=> Adenosine-GDP-cobinamide. Adenosyl cobinamide phosphate + GTP <=> Adenosine-GDP-cobinamide + Diphosphate (R05222, EC 2.7.7.62). Catalysed by adenosylcobinamide kinase / adenosylcobinamide-phosphate guanylyltransferase: cobU.
6) New starting compound: Dimethylbenzimidazole <=> N1-(5-Phospho-alpha-D-ribosyl)-5,6-dimethylbenzimidazole. Reaction R04148.
7) N1-(5-Phospho-alpha-D-ribosyl)-5,6-dimethylbenzimidazole <=> alpha-Ribazole. Reaction R04594.
8) Adenosine-GDP-cobinamide + alpha-Ribazole <=> Cobamide coenzyme. Cobamide coenzyme + GMP <=> Adenosine-GDP-cobinamide + alpha-Ribazole (R05223, EC 2.7.8.26). Catalysed by adenosylcobinamide-GDP ribazoletransferase: cobS (NEA10_17210).

## Pimeloyl-ACP biosynthesis, BioC-BioH pathway, malonyl-ACP => pimeloyl-ACP (module M00572, partly present)
1) Malonyl-[acyl-carrier protein] <=> Malonyl-[acp] methyl ester. Reaction R09543.
2) Malonyl-[acp] methyl ester <=> 3-Ketoglutaryl-[acp] methyl ester. Malonyl-[acp] methyl ester + Malonyl-[acyl-carrier protein] <=> 3-Ketoglutaryl-[acp] methyl ester + CO2 + Acyl-carrier protein (R10115, EC 2.3.1.179). Catalysed by 3-oxoacyl-[acyl-carrier-protein] synthase II: NEA10_01610, fabF.
3) 3-Ketoglutaryl-[acp] methyl ester <=> 3-Hydroxyglutaryl-[acp] methyl ester. 3-Ketoglutaryl-[acp] methyl ester + NADPH + H+ <=> 3-Hydroxyglutaryl-[acp] methyl ester + NADP+ (R10116, EC 1.1.1.100). Catalysed by 3-oxoacyl-[acyl-carrier protein] reductase: fabG.
4) 3-Hydroxyglutaryl-[acp] methyl ester <=> Enoylglutaryl-[acp] methyl ester. 3-Hydroxyglutaryl-[acp] methyl ester <=> Enoylglutaryl-[acp] methyl ester + H2O (R10117, EC 4.2.1.59). Catalysed by 3-hydroxyacyl-[acyl-carrier-protein] dehydratase: fabZ.
5) Enoylglutaryl-[acp] methyl ester <=> Glutaryl-[acp] methyl ester. Enoylglutaryl-[acp] methyl ester + NADPH + H+ <=> Glutaryl-[acp] methyl ester + NADP+ (R10118, EC 1.3.1.10). Catalysed by enoyl-[acyl-carrier protein] reductase I: fabI.
6) Glutaryl-[acp] methyl ester <=> 3-Ketopimeloyl-[acp] methyl ester. Glutaryl-[acp] methyl ester + Malonyl-[acyl-carrier protein] <=> 3-Ketopimeloyl-[acp] methyl ester + CO2 + Acyl-carrier protein (R10119, EC 2.3.1.179). Catalysed by 3-oxoacyl-[acyl-carrier-protein] synthase II: NEA10_01610, fabF.
7) 3-Ketopimeloyl-[acp] methyl ester <=> 3-Hydroxypimeloyl-[acp] methyl ester. 3-Ketopimeloyl-[acp] methyl ester + NADPH + H+ <=> 3-Hydroxypimeloyl-[acp] methyl ester + NADP+ (R10120, EC 1.1.1.100). Catalysed by 3-oxoacyl-[acyl-carrier protein] reductase: fabG.
8) 3-Hydroxypimeloyl-[acp] methyl ester <=> Enoylpimeloyl-[acp] methyl ester. 3-Hydroxypimeloyl-[acp] methyl ester <=> Enoylpimeloyl-[acp] methyl ester + H2O (R10121, EC 4.2.1.59). Catalysed by 3-hydroxyacyl-[acyl-carrier-protein] dehydratase: fabZ.
9) Enoylpimeloyl-[acp] methyl ester <=> Pimeloyl-[acyl-carrier protein] methyl ester. Enoylpimeloyl-[acp] methyl ester + NADPH + H+ <=> Pimeloyl-[acyl-carrier protein] methyl ester + NADP+ (R10122, EC 1.3.1.10). Catalysed by enoyl-[acyl-carrier protein] reductase I: fabI.
10) Pimeloyl-[acyl-carrier protein] methyl ester <=> Pimeloyl-[acyl-carrier protein]. Reaction R09725.

## De novo pyrimidine biosynthesis, glutamine (+ PRPP) => UMP (module M00051, partly present)
1) L-Glutamine <=> Carbamoyl phosphate. Reaction R00575 (carB, carA), as in step 2 of module M00978.
2) Carbamoyl phosphate <=> N-Carbamoyl-L-aspartate. Carbamoyl phosphate + L-Aspartate <=> Orthophosphate + N-Carbamoyl-L-aspartate (R01397, EC 2.1.3.2). Catalysed by aspartate carbamoyltransferase catalytic subunit: NEA10_11155.
3) N-Carbamoyl-L-aspartate <=> (S)-Dihydroorotate. (S)-Dihydroorotate + H2O <=> N-Carbamoyl-L-aspartate (R01993, EC 3.5.2.3). Catalysed by dihydroorotase: NEA10_07690, NEA10_11090.
4) (S)-Dihydroorotate <=> Orotate. (S)-Dihydroorotate + Fumarate <=> Orotate + Succinate (R01867, EC 1.3.98.1). Catalysed by dihydroorotate dehydrogenase (fumarate): NEA10_02705. Alternatively: (S)-Dihydroorotate + Quinone <=> Orotate + Hydroquinone (R01868, EC 1.3.5.2). Catalysed by dihydroorotate dehydrogenase: NEA10_09440.
5) Orotate + 5-Phospho-alpha-D-ribose 1-diphosphate <=> Orotidine 5'-phosphate. Orotidine 5'-phosphate + Diphosphate <=> Orotate + 5-Phospho-alpha-D-ribose 1-diphosphate (R01870, EC 2.4.2.10). Catalysed by orotate phosphoribosyltransferase: pyrE (NEA10_17955); uridine monophosphate synthetase: NEA10_15620.
6) Orotidine 5'-phosphate <=> UMP. Orotidine 5'-phosphate <=> UMP + CO2 (R00965, EC 4.1.1.23). Catalysed by orotidine-5'-phosphate decarboxylase: pyrF (NEA10_11220); uridine monophosphate synthetase: NEA10_15620.
